One subsystem of Lactobacillus backii strain TMW 1.1992 (Tjmoutinho/Lactobacillus), a genome-scale metabolic model of Loigolactobacillus backii: 77 reactions and 54 genes.
The model file names no subsystems; reactions are grouped by the subsystem or pathway that their identifiers have in BiGG, VMH, KEGG or MetaCyc, so a group may be only a fragment of its pathway.

1. hydrogenase (ubiquinone-8: 2 protons), EC 1.18.99.1
   2 H+ [cytosol] + H2 [cytosol] + Ubiquinone-8 [cytosol] -> 2 H+ [extracellular] + Ubiquinol-8 [cytosol]
   Genes: 375175_._22_._peg_._304

2. L-methionine R-oxide transport via ABC system
   H2O [cytosol] + ATP [cytosol] + L-methionine R-oxide [extracellular] -> ADP [cytosol] + Phosphate [cytosol] + H+ [cytosol] + L-methionine R-oxide [cytosol]
   Genes: (375175_._22_._peg_._1971 or 375175_._22_._peg_._615) and (375175_._22_._peg_._1973 or 375175_._22_._peg_._616)

3. Lead (Pb+2) ABC transporter
   H2O [cytosol] + ATP [cytosol] + Pb [cytosol] -> ADP [cytosol] + Phosphate [cytosol] + H+ [cytosol] + Pb [extracellular]
   Genes: 375175_._22_._peg_._136 or 375175_._22_._peg_._1837 or 375175_._22_._peg_._2692

4. glycine transport in/out via proton symport, EC 2.A.3.1.-
   Glycine [extracellular] + H+ [extracellular] <-> Glycine [cytosol] + H+ [cytosol]
   Genes: 375175_._22_._peg_._2003 or 375175_._22_._peg_._543

5. salicin transport via PEP:Pyr PTS
   Phosphoenolpyruvate [cytosol] + Salicin [extracellular] <-> Pyruvate [cytosol] + Salicin-6P [cytosol]
   Genes: 375175_._22_._peg_._2294 and 375175_._22_._peg_._2294 and 375175_._22_._peg_._2294 and 375175_._22_._peg_._356

6. D-glucosamine transport via PEP:Pyr PTS
   Phosphoenolpyruvate [cytosol] + GLUM [extracellular] <-> Pyruvate [cytosol] + D-Glucosamine phosphate [cytosol]
   Genes: 375175_._22_._peg_._356

7. D-fructose transport via PEP:Pyr PTS
   Phosphoenolpyruvate [cytosol] + D-Fructose [extracellular] <-> Pyruvate [cytosol] + D-fructose-1-phosphate [cytosol]
   Genes: 375175_._22_._peg_._356 and 375175_._22_._peg_._740 and 375175_._22_._peg_._740 and 375175_._22_._peg_._740

8. mannitol transport via PEP:Pyr PTS
   Phosphoenolpyruvate [cytosol] + D-Mannitol [extracellular] <-> Pyruvate [cytosol] + D-mannitol-1-phosphate [cytosol]
   Genes: 375175_._22_._peg_._356 and 375175_._22_._peg_._90 and 375175_._22_._peg_._90 and 375175_._22_._peg_._92

9. maltose transport via PEP:Pyr PTS
   Phosphoenolpyruvate [cytosol] + Maltose [extracellular] <-> Pyruvate [cytosol] + maltose-6-phosphate [cytosol]
   Genes: 375175_._22_._peg_._356

10. sucrose transport via PEP:Pyr PTS
   Phosphoenolpyruvate [cytosol] + Sucrose [extracellular] <-> Pyruvate [cytosol] + 6-Phosphosucrose [cytosol]
   Genes: 375175_._22_._peg_._356

11. Galactitol transport via PEP:Pyr PTS
   Phosphoenolpyruvate [cytosol] + Dulcose [extracellular] <-> Pyruvate [cytosol] + Galactitol 1-phosphate [cytosol]
   Genes: 375175_._22_._peg_._356

12. N-Acetyl-D-glucosamine transport via PEP:Pyr PTS
   Phosphoenolpyruvate [cytosol] + N-Acetyl-D-glucosamine [extracellular] <-> Pyruvate [cytosol] + N-Acetyl-D-glucosamine 6-phosphate [cytosol]
   Genes: (375175_._22_._peg_._2157 or 375175_._22_._peg_._2291) and (375175_._22_._peg_._2157 or 375175_._22_._peg_._2291) and 375175_._22_._peg_._356

13. arbutin transport via PEP:Pyr PTS
   Phosphoenolpyruvate [cytosol] + Ursin [extracellular] <-> Pyruvate [cytosol] + Arbutin-6P [cytosol]
   Genes: 375175_._22_._peg_._2294 and 375175_._22_._peg_._2294 and 375175_._22_._peg_._2294 and 375175_._22_._peg_._356

14. D-sorbitol transport via PEP:Pyr PTS
   Phosphoenolpyruvate [cytosol] + Sorbitol [extracellular] <-> Pyruvate [cytosol] + Sorbitol 6-phosphate [cytosol]
   Genes: 375175_._22_._peg_._2021 and 375175_._22_._peg_._356

15. D-mannose transport via PEP:Pyr PTS
   Phosphoenolpyruvate [cytosol] + D-Mannose [extracellular] <-> Pyruvate [cytosol] + D-mannose-6-phosphate [cytosol]
   Genes: 375175_._22_._peg_._295 or ((375175_._22_._peg_._291 or 375175_._22_._peg_._292 or 375175_._22_._peg_._293) and (375175_._22_._peg_._291 or 375175_._22_._peg_._292 or 375175_._22_._peg_._293) and 375175_._22_._peg_._294 and 375175_._22_._peg_._356)

16. D-glucose transport via PEP:Pyr PTS
   D-Glucose [extracellular] + Phosphoenolpyruvate [cytosol] <-> Pyruvate [cytosol] + D-glucose-6-phosphate [cytosol]
   Genes: 375175_._22_._peg_._356

17. trehalose transport via PEP:Pyr PTS
   Phosphoenolpyruvate [cytosol] + TRHL [extracellular] <-> Pyruvate [cytosol] + Trehalose 6-phosphate [cytosol]
   Genes: 375175_._22_._peg_._356

18. cellobiose transport via PEP:Pyr PTS
   Phosphoenolpyruvate [cytosol] + CELB [extracellular] <-> Pyruvate [cytosol] + cellobiose 6-phoshate [cytosol]
   Genes: 375175_._22_._peg_._2184 and 375175_._22_._peg_._59

19. Cadmium-translocating P-type ATPase, EC 3.6.3.3, 3.6.3.46, 3.A.3.-.-
   H2O [cytosol] + ATP [cytosol] + Cd2+ [cytosol] -> ADP [cytosol] + Phosphate [cytosol] + H+ [cytosol] + Cd2+ [extracellular]
   Genes: 375175_._22_._peg_._136 or 375175_._22_._peg_._1837 or 375175_._22_._peg_._2692

20. H2Ot5
   H2O [cytosol] -> H2O [extracellular]

21. Ammonia transport via diffusion
   NH3 [extracellular] <-> NH3 [cytosol]
   Genes: 375175_._22_._peg_._2126

22. iron (II) transport via ABC system
   H2O [cytosol] + ATP [cytosol] + Fe2+ [extracellular] -> ADP [cytosol] + Phosphate [cytosol] + H+ [cytosol] + Fe2+ [cytosol]
   Genes: 375175_._22_._peg_._2289

23. phosphate-transporting ATPase, EC 3.6.3.27, 3.A.1.7.-, 7.3.2.1
   H2O [cytosol] + ATP [cytosol] + Phosphate [extracellular] <-> ADP [cytosol] + 2 Phosphate [cytosol] + H+ [cytosol]
   Genes: (375175_._22_._peg_._475 or 375175_._22_._peg_._476) and 375175_._22_._peg_._472 and 375175_._22_._peg_._473 and 375175_._22_._peg_._474

24. nonpolar-amino-acid-transporting ATPase, EC 3.6.3.22
   H2O [cytosol] + ATP [cytosol] + L-Methionine [extracellular] -> ADP [cytosol] + Phosphate [cytosol] + L-Methionine [cytosol] + H+ [cytosol]
   Genes: (375175_._22_._peg_._1971 or 375175_._22_._peg_._615) and (375175_._22_._peg_._1973 or 375175_._22_._peg_._616)

25. cytochrome oxidase bo3 (ubiquinol-8: 2.5 protons)
   0.5 O2 [cytosol] + 2.5 H+ [cytosol] + Ubiquinol-8 [cytosol] -> H2O [cytosol] + 2.5 H+ [extracellular] + Ubiquinone-8 [cytosol]
   Genes: 375175_._22_._peg_._304 and 375175_._22_._peg_._305

26. Choline ABC transport
   H2O [cytosol] + ATP [cytosol] + Choline sulfate [extracellular] -> ADP [cytosol] + Phosphate [cytosol] + H+ [cytosol] + Choline sulfate [cytosol]
   Genes: 375175_._22_._peg_._2188

27. zinc transport via ABC system, EC 3.A.1.15.-, 7.2.2.s
   H2O [cytosol] + ATP [cytosol] + Zn2+ [extracellular] -> ADP [cytosol] + Phosphate [cytosol] + Zn2+ [cytosol] + H+ [cytosol]
   Genes: 375175_._22_._peg_._2267

28. choline transport via ABC system
   H2O [cytosol] + ATP [cytosol] + Choline [extracellular] -> ADP [cytosol] + Phosphate [cytosol] + H+ [cytosol] + Choline [cytosol]
   Genes: 375175_._22_._peg_._2188

29. D-serine transport via proton symport, EC 2.A.3.1.-
   H+ [extracellular] + D-Serine [extracellular] <-> H+ [cytosol] + D-Serine [cytosol]
   Genes: 375175_._22_._peg_._2003 or 375175_._22_._peg_._543

30. SERt2, EC 2.A.42.-.-
   L-Serine [extracellular] + H+ [extracellular] <-> L-Serine [cytosol] + H+ [cytosol]
   Genes: 375175_._22_._peg_._2003 or 375175_._22_._peg_._543

31. D-methionine transport via ABC system, EC 7.4.2.j
   H2O [cytosol] + ATP [cytosol] + D-Methionine [extracellular] -> ADP [cytosol] + Phosphate [cytosol] + H+ [cytosol] + D-Methionine [cytosol]
   Genes: (375175_._22_._peg_._1971 or 375175_._22_._peg_._615) and (375175_._22_._peg_._1973 or 375175_._22_._peg_._616)

32. Aspartate-H+ symport
   L-Aspartate [extracellular] + H+ [extracellular] <-> L-Aspartate [cytosol] + H+ [cytosol]
   Genes: 375175_._22_._peg_._1310

33. Butyro-betaine ABC transport
   H2O [cytosol] + ATP [cytosol] + Butyro-betaine [extracellular] -> ADP [cytosol] + Phosphate [cytosol] + H+ [cytosol] + Butyro-betaine [cytosol]
   Genes: 375175_._22_._peg_._2420 and 375175_._22_._peg_._2420 and 375175_._22_._peg_._2421

34. Xanthine ion-coupled transport, EC 2.A.40.-.-
   H+ [extracellular] + XAN [extracellular] <-> H+ [cytosol] + XAN [cytosol]
   Genes: 375175_._22_._peg_._166

35. riboflavin transport in via proton symport
   H+ [extracellular] + Riboflavin [extracellular] <-> H+ [cytosol] + Riboflavin [cytosol]
   Genes: 375175_._22_._peg_._2235

36. D-alanine transport via proton symport, EC 2.A.3.1.-
   H+ [extracellular] + D-Alanine [extracellular] <-> H+ [cytosol] + D-Alanine [cytosol]
   Genes: (375175_._22_._peg_._2003 or 375175_._22_._peg_._543) or (375175_._22_._peg_._2003 or 375175_._22_._peg_._543)

37. L-lysine reversible transport via proton symport
   L-Lysine [extracellular] + H+ [extracellular] <-> L-Lysine [cytosol] + H+ [cytosol]
   Genes: 375175_._22_._peg_._1597

38. Glycine betaine transport via ABC system, EC 3.A.1.12.-
   H2O [cytosol] + ATP [cytosol] + BET [extracellular] -> ADP [cytosol] + Phosphate [cytosol] + H+ [cytosol] + BET [cytosol]
   Genes: (375175_._22_._peg_._2420 and 375175_._22_._peg_._2420 and 375175_._22_._peg_._2421) or 375175_._22_._peg_._2421

39. ATP phosphohydrolase (ferric-ion-transporting), EC 3.6.3.30, 7.2.2.e
   H2O [cytosol] + ATP [cytosol] + fe3 [extracellular] -> ADP [cytosol] + Phosphate [cytosol] + H+ [cytosol] + fe3 [cytosol]

40. Proton sodium antiport
   H+ [cytosol] + Na+ [extracellular] <-> H+ [extracellular] + Na+ [cytosol]
   Genes: 375175_._22_._peg_._2357 or (375175_._22_._peg_._303 or 375175_._22_._peg_._521) or (375175_._22_._peg_._303 or 375175_._22_._peg_._521)

41. manganese transport in via proton symport, EC 2.A.55.-.-
   Mn2+ [extracellular] + H+ [extracellular] -> Mn2+ [cytosol] + H+ [cytosol]
   Genes: 375175_._22_._peg_._125 or 375175_._22_._peg_._126 or 375175_._22_._peg_._1854

42. cobalt transport in/out via permease (no H+)
   Co2+ [cytosol] <-> Co2+ [extracellular]
   Genes: 375175_._22_._peg_._127 or 375175_._22_._peg_._669

43. arsenobetaine transport in via ABC system
   H2O [cytosol] + ATP [cytosol] + ARSENOBETAINE [extracellular] -> ADP [cytosol] + Phosphate [cytosol] + H+ [cytosol] + ARSENOBETAINE [cytosol]
   Genes: 375175_._22_._peg_._2420 and 375175_._22_._peg_._2420 and 375175_._22_._peg_._2421

44. L-methionine S-oxide transport via ABC system
   H2O [cytosol] + ATP [cytosol] + L-Methionine S-oxide [extracellular] -> ADP [cytosol] + Phosphate [cytosol] + H+ [cytosol] + L-Methionine S-oxide [cytosol]
   Genes: (375175_._22_._peg_._1971 or 375175_._22_._peg_._615) and (375175_._22_._peg_._1973 or 375175_._22_._peg_._616)

45. Mercury (Hg+2) ABC transporter
   H2O [cytosol] + ATP [cytosol] + Hg2+ [cytosol] -> ADP [cytosol] + Phosphate [cytosol] + H+ [cytosol] + Hg2+ [extracellular]
   Genes: 375175_._22_._peg_._136 or 375175_._22_._peg_._1837 or 375175_._22_._peg_._2692

46. cytochrome oxidase bd (menaquinol-8: 2 protons)
   0.5 O2 [cytosol] + 2 H+ [cytosol] + Menaquinol 8 [cytosol] -> H2O [cytosol] + 2 H+ [extracellular] + Menaquinone 8 [cytosol]
   Genes: 375175_._22_._peg_._304 or 375175_._22_._peg_._305

47. GLUt2
   L-Glutamate [extracellular] + H+ [extracellular] <-> L-Glutamate [cytosol] + H+ [cytosol]
   Genes: 375175_._22_._peg_._1310

48. Hypoxanthine ion-coupled transport
   H+ [extracellular] + HYXN [extracellular] <-> H+ [cytosol] + HYXN [cytosol]
   Genes: 375175_._22_._peg_._1944 or 375175_._22_._peg_._329

49. Crotono-betaine ABC transport
   H2O [cytosol] + ATP [cytosol] + crotonobetaine [extracellular] -> ADP [cytosol] + Phosphate [cytosol] + H+ [cytosol] + crotonobetaine [cytosol]
   Genes: 375175_._22_._peg_._2420 and 375175_._22_._peg_._2420 and 375175_._22_._peg_._2421

50. Biotin ABC transporter
   H2O [cytosol] + ATP [cytosol] + BIOT [extracellular] -> ADP [cytosol] + Phosphate [cytosol] + H+ [cytosol] + BIOT [cytosol]
   Genes: 375175_._22_._peg_._1327

51. O2 transport via diffusion
   O2 [extracellular] <-> O2 [cytosol]

52. Uracil permease, EC 2.A.40.-.-
   H+ [extracellular] + Uracil [extracellular] <-> H+ [cytosol] + Uracil [cytosol]
   Genes: 375175_._22_._peg_._1001

53. Potassium uptake, EC 1.A.1.-.-
   K+ [extracellular] <-> K+ [cytosol]
   Genes: 375175_._22_._peg_._1339

54. CO2 transporter via diffusion
   CO2 [extracellular] <-> CO2 [cytosol]

55. Menaquinone transport
   Menaquinone 7 [extracellular] -> Menaquinone 7 [cytosol]

56. spermidine transport via ABC system, EC 3.6.3.31
   H2O [cytosol] + ATP [cytosol] + Spermidine [extracellular] -> ADP [cytosol] + Phosphate [cytosol] + H+ [cytosol] + Spermidine [cytosol]

57. sulfate transport in via proton symport, EC 2.A.53.-.-
   Sulfate [extracellular] + H+ [extracellular] -> Sulfate [cytosol] + H+ [cytosol]

58. calcium transport in/out via proton antiporter, EC 2.A.19.-.-
   Ca2+ [extracellular] + H+ [cytosol] -> Ca2+ [cytosol] + H+ [extracellular]

59. CoA transporter
   CoA [extracellular] -> CoA [cytosol]

60. nonpolar-amino-acid-transporting ATPase, EC 3.6.3.22
   H2O [cytosol] + ATP [cytosol] + L-Isoleucine [extracellular] -> ADP [cytosol] + Phosphate [cytosol] + H+ [cytosol] + L-Isoleucine [cytosol]

61. NMN permease
   Nicotinamide ribonucleotide [extracellular] -> Nicotinamide ribonucleotide [cytosol]

62. thiosulfate transport via ABC system, EC 3.6.3.25, 7.3.2.d
   H2O [cytosol] + ATP [cytosol] + H2S2O3 [extracellular] -> ADP [cytosol] + Phosphate [cytosol] + H+ [cytosol] + H2S2O3 [cytosol]

63. ATP-dependent permease AUS1
   Lanosterol [extracellular] -> Lanosterol [cytosol]

64. PHEt6, EC 2.A.3.1.-
   L-Phenylalanine [extracellular] + H+ [extracellular] -> L-Phenylalanine [cytosol] + H+ [cytosol]

65. thiamine transport via ABC system, EC 7.6.2.p
   H2O [cytosol] + ATP [cytosol] + Thiamin [extracellular] -> ADP [cytosol] + Phosphate [cytosol] + H+ [cytosol] + Thiamin [cytosol]

66. L-tryptophan transport in via proton symport, EC 2.A.3.1.-
   L-Tryptophan [extracellular] + H+ [extracellular] -> L-Tryptophan [cytosol] + H+ [cytosol]

67. Octadecanoate transport via proton symport
   H+ [extracellular] + ocdca [extracellular] -> H+ [cytosol] + ocdca [cytosol]

68. folate transport via proton simport
   H+ [extracellular] + Folate [extracellular] -> H+ [cytosol] + Folate [cytosol]

69. TYRt6, EC 2.A.3.1.-
   H+ [extracellular] + L-Tyrosine [extracellular] -> H+ [cytosol] + L-Tyrosine [cytosol]

70. oxidized glutathione irreversible uniport
   Oxidized glutathione [extracellular] -> Oxidized glutathione [cytosol]

71. chlorideion transport out via diffusion
   Cl- [extracellular] -> Cl- [cytosol]

72. Heme transport via ABC system
   H2O [cytosol] + ATP [cytosol] + Heme [extracellular] -> ADP [cytosol] + Phosphate [cytosol] + Heme [cytosol] + H+ [cytosol]

73. NADH dehydrogenase (demethylmenaquinone-8 & 2.8 protons), EC 1.6.5.3
   NAD [cytosol] + 2.8 H+ [extracellular] + 2-Demethylmenaquinol 8 [cytosol] -> NADH [cytosol] + 3.8 H+ [cytosol] + 2-Demethylmenaquinone 8 [cytosol]

74. Copper transport via ABC system
   H2O [cytosol] + ATP [cytosol] + Cu2+ [extracellular] -> ADP [cytosol] + Phosphate [cytosol] + Cu2+ [cytosol] + H+ [cytosol]
   Genes: 375175_._22_._peg_._136 or 375175_._22_._peg_._1837 or 375175_._22_._peg_._2692

75. Copper-transporting ATPase, EC 3.6.3.-, 3.6.3.4, 3.A.3.-.-
   H2O [cytosol] + ATP [cytosol] + Cu2+ [cytosol] -> ADP [cytosol] + Phosphate [cytosol] + Cu2+ [extracellular] + H+ [cytosol]
   Genes: 375175_._22_._peg_._136 or 375175_._22_._peg_._1837 or 375175_._22_._peg_._2692

76. Mg2+-importing ATPase, EC 3.6.3.2, 7.2.2.m
   H2O [cytosol] + ATP [cytosol] + Mg [extracellular] -> ADP [cytosol] + Phosphate [cytosol] + H+ [cytosol] + Mg [cytosol]

77. magnesium transport in/out via permease (no H+), EC 1.A.35.-.-
   Mg [cytosol] <-> Mg [extracellular]
   Genes: 375175_._22_._peg_._127 or 375175_._22_._peg_._669

Genes: 375175_._22_._peg_._304, 375175_._22_._peg_._1971, 375175_._22_._peg_._615, 375175_._22_._peg_._1973, 375175_._22_._peg_._616, 375175_._22_._peg_._136, 375175_._22_._peg_._1837, 375175_._22_._peg_._2692, 375175_._22_._peg_._2003, 375175_._22_._peg_._543, 375175_._22_._peg_._2294, 375175_._22_._peg_._356, 375175_._22_._peg_._740, 375175_._22_._peg_._90, 375175_._22_._peg_._92, 375175_._22_._peg_._2126, 375175_._22_._peg_._2289, 375175_._22_._peg_._475, 375175_._22_._peg_._476, 375175_._22_._peg_._472, 375175_._22_._peg_._473, 375175_._22_._peg_._474, 375175_._22_._peg_._305, 375175_._22_._peg_._2188, 375175_._22_._peg_._2267, 375175_._22_._peg_._1310, 375175_._22_._peg_._2157, 375175_._22_._peg_._2291, 375175_._22_._peg_._2420, 375175_._22_._peg_._2421, 375175_._22_._peg_._166, 375175_._22_._peg_._2235, 375175_._22_._peg_._2021, 375175_._22_._peg_._295, 375175_._22_._peg_._291, 375175_._22_._peg_._292, 375175_._22_._peg_._293, 375175_._22_._peg_._294, 375175_._22_._peg_._1597, 375175_._22_._peg_._2357, 375175_._22_._peg_._303, 375175_._22_._peg_._521, 375175_._22_._peg_._125, 375175_._22_._peg_._126, 375175_._22_._peg_._1854, 375175_._22_._peg_._127, 375175_._22_._peg_._669, 375175_._22_._peg_._1944, 375175_._22_._peg_._329, 375175_._22_._peg_._1327, 375175_._22_._peg_._1001, 375175_._22_._peg_._1339, 375175_._22_._peg_._2184, 375175_._22_._peg_._59

Subsystem: Transport